A KEGG organism pathway
Organism: Mycoplasma putrefaciens Mput9231 (Prokaryotes > Bacteria > Mycoplasmatota > Mycoplasma)
The steps and any description are KEGG's general ones. This genome's genes are matched to them by orthology.
Only part of this genome's gene assignments is listed here.

Genes:
  secA (MPUT9231_6530): preprotein translocase subunit SecA [K03070; EC 7.4.2.8]
  secG (MPUT9231_6360): preprotein translocase subunit SecG [K03075]
  secY (MPUT9231_5850): preprotein translocase subunit SecY [K03076]
  ffh (MPUT9231_2660): signal recognition particle subunit SRP54 [K03106; EC 3.6.5.4]
  ftsY (MPUT9231_4950): fused signal recognition particle receptor [K03110]
  oxaA (MPUT9231_0040): YidC/Oxa1 family membrane protein insertase [K03217]

Name of this pathway: Bacterial secretion system - Mycoplasma putrefaciens Mput9231
KEGG pathway mput03070
Class: Environmental Information Processing > Membrane transport

Gram-negative bacteria secrete a wide range of proteins whose functions include biogenesis of organelles, such as pilli and flagella, nutrient acquisition, virulence, and efflux of drugs and other toxins. Six distinct secretion systems have been shown to mediate protein export through the inner and outer membranes of Gram-negative bacteria. These pathways are highly conserved throughout the Gram-negative bacterial species. In Gram-positive bacteria, secreted proteins are commonly translocated across the single membrane by the Sec pathway or the two-arginine (Tat) pathway.
